Gut microbiome atlas model msp_0299: D-Alanine metabolism
Organism: [Eubacterium] ramulus (metagenomic species pangenome msp_0299)
3 reactions.
The model file names no subsystems; reactions are grouped by the subsystem or pathway that their identifiers have in BiGG, VMH, KEGG or MetaCyc, so a group may be only a fragment of its pathway.

1. L-Alanine racemase (rxn00283), EC 5.1.1.1
   L-Alanine <=> D-Alanine  (cytosol)

2. D-AlanineD-Alanine ligase (ADP-forming) (rxn00851), EC 6.3.2.4
   ATP + 2 D-Alanine => ADP + Phosphate + H+ + Ala-Ala  (cytosol)

3. D-Alanine:poly(ribitol phosphate) ligase (AMP-forming) (rxn06227), EC 6.1.1.13
   ATP + D-Alanine + (Ribitol phosphate)n <=> PPi + AMP + O-D-Alanyl-poly(ribitol phosphate)  (cytosol)